One subsystem of iBif452 (opencobra/cobratoolbox), a genome-scale metabolic model of an organism or community that the file does not name: 5 reactions and 2 genes.

- H+ + 1,4-Dihydroxy-2-naphthoate_C11H7O4 + all-trans-Octaprenyl diphosphate_C40H65O7P2 => CO2_CO2 + Diphosphate_H4O7P2 + 2-Demethylmenaquinol 8_C50H72O2 in the cytosol. 1,4-dihydroxy-2-naphthoate octaprenyltransferase (EC 2.5.1.74), encoded by BIFADO_00640.
- 2-Octaprenylphenol_C46H70O + 0.5 O2_O2 => 2-Octaprenyl-6-hydroxyphenol_C46H70O2 in the cytosol. 2-Octaprenylphenol hydroxylase, encoded by BIFADO_00316.
- 2 ATP_C10H16N5O13P3 + 3 H2O_H2O + NAD+_C21H27N7O14P2 + 2-Octaprenylphenol_C46H70O => 2 ADP_C10H15N5O10P2 + 3 H+ + 2 Phosphate_H3O4P + NADH_C21H29N7O14P2 + 2-Octaprenyl-6-hydroxyphenol_C46H70O2 in the cytosol. 2-Octaprenylphenol hydroxylase (anaerobic), encoded by BIFADO_00316.
- 2 ATP_C10H16N5O13P3 + 3 H2O_H2O + NAD+_C21H27N7O14P2 + 2-Octaprenyl-6-methoxyphenol_C47H72O2 => 2 ADP_C10H15N5O10P2 + 3 H+ + 2 Phosphate_H3O4P + NADH_C21H29N7O14P2 + 2-Octaprenyl-6-methoxy-1,4-benzoquinol_C47H72O3 in the cytosol. 2-octaprenyl-6-methoxyphenol hydroxylase (anaerobic), encoded by BIFADO_00316.
- 2 ATP_C10H16N5O13P3 + 3 H2O_H2O + NAD+_C21H27N7O14P2 + 2-Octaprenyl-3-methyl-6-methoxy- 1,4-benzoquinol_C48H74O3 => 2 ADP_C10H15N5O10P2 + 3 H+ + 2 Phosphate_H3O4P + NADH_C21H29N7O14P2 + 2-Octaprenyl-3-methyl-5-hydroxy-6-methoxy-1,4-benzoquinol_C48H74O4 in the cytosol. 2-Octaprenyl-3-methyl-6-methoxy-1,4-benzoquinol hydroxylase (anaerobic), encoded by BIFADO_00316.

Subsystem: Ubiquinone and other terpenoid-quinone biosynthesis